# De Novo Triacylglycerol Biosynthesis TG(18:2(9Z,12Z)/18:4(6Z,9Z,12Z,15Z)/20:4(5Z,8Z,11Z,14Z)) (SMP0075446, PW076462)

Organism: Bos taurus
Category: Metabolic

## Summary
A triglyceride (TG, triacylglycerol, TAG, or triacylglyceride) is an ester derived from glycerol and three fatty acids. Triglycerides are the main constituents of body fat in humans and other animals, as well as vegetable fat. They are also present in the blood to enable the bidirectional transference of adipose fat and blood glucose from the liver, and are a major component of human skin oils (Wikipedia). De novo biosynthesis of triglycerides is also known as the phosphatidic acid pathway, and it is mainly associated with the liver and adipose tissue. All membrane-localized enzymes are coloured dark green in the image. First, dihydroxyacetone phosphate (or glycerone phosphate) from glycolysis is used by the cytosolic enzyme glycerol-3-phosphate dehydrogenase [NAD(+)] to synthesize sn-glycerol 3-phosphate. Second, the mitochondrial outer membrane enzyme glycerol-3-phosphate acyltransferase esterifies an acyl-group to the sn-1 position of sn-glycerol 3-phosphate to form 1-acyl-sn-glycerol 3-phosphate (lysophosphatidic acid or LPA). The next three steps are localized to the endoplasmic reticulum membrane. The enzyme 1-acyl-sn-glycerol-3-phosphate acyltransferase converts LPA into phosphatidic acid (1,2-diacyl-sn-glycerol 3-phosphate) by esterifying an acyl-group to the sn-2 position of the glycerol backbone. Next, magnesium-dependent phosphatidate phosphatase catalyzes the conversion of phosphatidic acid into diacylglycerol. Last, the enzyme diacylglycerol O-acyltransferase synthesizes triacylglycerol from diacylglycerol and a fatty acyl-CoA.

## Steps
1. NADH + Dihydroxyacetone phosphate + Hydrogen Ion => NAD + Glycerol 3-phosphate; catalyst: Glycerol-3-phosphate dehydrogenase [NAD(+)], cytoplasmic (GPD1)
2. Linoleoyl-CoA + Glycerol 3-phosphate => Coenzyme A + LPA(18:2(9Z,12Z)/0:0); catalyst: Dihydroxyacetone phosphate acyltransferase (GNPAT)
3. Transport: LPA(18:2(9Z,12Z)/0:0) [Mitochondrial Outer Membrane] => LPA(18:2(9Z,12Z)/0:0) [Endoplasmic Reticulum Membrane]
4. LPA(18:2(9Z,12Z)/0:0) + Stearidonoyl-CoA => Coenzyme A + PA(18:2(9Z,12Z)/18:4(6Z,9Z,12Z,15Z)); catalyst: 1-acyl-sn-glycerol-3-phosphate acyltransferase alpha (AGPAT1)
5. Water + PA(18:2(9Z,12Z)/18:4(6Z,9Z,12Z,15Z)) => DG(18:2(9Z,12Z)/18:4(6Z,9Z,12Z,15Z)/0:0) + Phosphate; catalyst: Lipin 1 (LPIN1)
6. DG(18:2(9Z,12Z)/18:4(6Z,9Z,12Z,15Z)/0:0) + Arachidonyl-CoA => Coenzyme A + TG(18:2(9Z,12Z)/18:4(6Z,9Z,12Z,15Z)/20:4(5Z,8Z,11Z,14Z)); catalyst: Diacylglycerol O-acyltransferase 1 (DGAT1)

## Linked pathways
Glycolysis via Dihydroxyacetone phosphate

## Proteins
Glycerol-3-phosphate dehydrogenase [NAD(+)], cytoplasmic (GPD1, Q5EA88); Dihydroxyacetone phosphate acyltransferase (GNPAT, A4IF87); Lipin 1 (LPIN1, E1BPE8); Diacylglycerol O-acyltransferase 1 (DGAT1, Q8MK44); 1-acyl-sn-glycerol-3-phosphate acyltransferase alpha (AGPAT1, Q95JH2)

## Metabolites
Arachidonyl-CoA; Coenzyme A; DG(18:2(9Z,12Z)/18:4(6Z,9Z,12Z,15Z)/0:0); Dihydroxyacetone phosphate; Glycerol 3-phosphate; Hydrogen Ion; LPA(18:2(9Z,12Z)/0:0); Linoleoyl-CoA; NAD; NADH; PA(18:2(9Z,12Z)/18:4(6Z,9Z,12Z,15Z)); Phosphate; Stearidonoyl-CoA; TG(18:2(9Z,12Z)/18:4(6Z,9Z,12Z,15Z)/20:4(5Z,8Z,11Z,14Z)); Water